GCM_P1_P3 (itsamit/GCM): Fatty Acid Degradation
Organism: an organism or community that the file does not name
12 reactions and 14 genes.
The model file names no subsystems; reactions are grouped by the subsystem or pathway that their identifiers have in BiGG, VMH, KEGG or MetaCyc, so a group may be only a fragment of its pathway.

1. (S)-3-Hydroxybutanoyl-CoA:NAD+ oxidoreductase, EC 1.1.1.211, 1.1.1.35
   NAD + (S)-3-Hydroxybutyryl-CoA <-> NADH + H+ + Acetoacetyl-CoA  (c0ml)
   Genes: (unknown gene and (fig|6666666.1000594.peg.1985 or fig|6666666.1000594.peg.1243)) or fig|6666666.1000594.peg.1985 or fig|6666666.1000594.peg.1243

2. Acetyl-CoA:acetyl-CoA C-acetyltransferase, EC 2.3.1.9
   2 Acetyl-CoA <-> CoA + Acetoacetyl-CoA  (c0ml)
   Genes: fig|6666666.1000594.peg.111 or fig|6666666.1000594.peg.1321 or fig|6666666.1000594.peg.2116 or fig|6666666.1000594.peg.1321 or fig|6666666.1000594.peg.111

3. Glutaryl-CoA:(acceptor) 2,3-oxidoreductase (decarboxylating), EC 1.3.99.7
   Glutaryl-CoA + FAD + H+ <-> Crotonyl-CoA + CO2 + FADH2  (c0ml)
   Genes: fig|6666666.1000594.peg.861

4. Butanoyl-CoA:oxygen 2-oxidoreductase, EC 1.3.3.6, 1.3.8.1, 1.3.99.-
   Crotonyl-CoA + FADH2 -> Butyryl-CoA + FAD + H+  (c0ml)
   Genes: fig|6666666.1000594.peg.185

5. (S)-3-Hydroxybutanoyl-CoA hydro-lyase, EC 4.2.1.-, 4.2.1.17, 4.2.1.55
   (S)-3-Hydroxybutyryl-CoA <-> H2O + Crotonyl-CoA  (c0ml)
   Genes: fig|6666666.1000594.peg.1985 or fig|6666666.1000594.peg.1318

6. primary_alcohol:NAD+ oxidoreductase, EC 1.1.1.1, 1.1.1.71
   1-Alcohol + NAD <-> RCHO + NADH + H+  (c0ml)
   Genes: fig|6666666.1000594.peg.1047 or fig|6666666.1000594.peg.922

7. (S)-3-Hydroxybutanoyl-CoA 3-epimerase, EC 5.1.2.3
   (S)-3-Hydroxybutyryl-CoA <-> (R)-3-Hydroxybutanoyl-CoA  (c0ml)
   Genes: fig|6666666.1000594.peg.1985 or fig|6666666.1000594.peg.1985

8. (S)-3-Hydroxybutanoyl-CoA:NAD+ oxidoreductase, EC 1.1.1.211, 1.1.1.35
   (S)-3-Hydroxybutyryl-CoA + NAD <-> Acetoacetyl-CoA + NADH + H+  (c0csp)
   Genes: (unknown gene and fig|6666666.1000126.peg.1165) or fig|6666666.1000126.peg.1165

9. Acetyl-CoA:acetyl-CoA C-acetyltransferase, EC 2.3.1.9
   2 Acetyl-CoA <-> CoA + Acetoacetyl-CoA  (c0csp)
   Genes: fig|6666666.1000126.peg.1164 or fig|6666666.1000126.peg.2208

10. primary_alcohol:NAD+ oxidoreductase, EC 1.1.1.1, 1.1.1.71
   1-Alcohol + NAD <-> RCHO + NADH + H+  (c0csp)
   Genes: fig|6666666.1000126.peg.149

11. (S)-3-Hydroxybutanoyl-CoA 3-epimerase, EC 5.1.2.3
   (S)-3-Hydroxybutyryl-CoA <-> (R)-3-Hydroxybutanoyl-CoA  (c0csp)
   Genes: fig|6666666.1000126.peg.1165 or fig|6666666.1000126.peg.1165

12. (S)-3-Hydroxybutanoyl-CoA hydro-lyase, EC 4.2.1.-, 4.2.1.17, 4.2.1.55
   (S)-3-Hydroxybutyryl-CoA <-> H2O + Crotonyl-CoA  (c0csp)
   Genes: fig|6666666.1000126.peg.1165